cerevisiaeMod2accoa (notblank/Sacaromises-B-and-C): Pentose phosphate pathway
Organism: Saccharomyces cerevisiae S288C
12 reactions and 17 genes.
The model file names no subsystems; reactions are grouped by the subsystem or pathway that their identifiers have in BiGG, VMH, KEGG or MetaCyc, so a group may be only a fragment of its pathway.

1. Glucose 6-phosphate dehydrogenase (G6PDH2r), EC 1.1.1.363, 1.1.1.49
   D-Glucose 6-phosphate + Nicotinamide adenine dinucleotide phosphate => 6-phospho-D-glucono-1,5-lactone + H+ + Nicotinamide adenine dinucleotide phosphate - reduced  (cytosol)
   Genes: ZWF1

2. 6-phosphogluconolactonase (PGL), EC 3.1.1.31
   6-phospho-D-glucono-1,5-lactone + H2O => 6-Phospho-D-gluconate + H+  (cytosol)
   Genes: SOL1 or SOL3 or SOL4 or SOL2

3. Phosphogluconate dehydrogenase (GND), EC 1.1.1.351, 1.1.1.44
   6-Phospho-D-gluconate + Nicotinamide adenine dinucleotide phosphate => CO2 + Nicotinamide adenine dinucleotide phosphate - reduced + D-Ribulose 5-phosphate  (cytosol)
   Genes: GND2 or GND1

4. Ribulose 5-phosphate 3-epimerase (RPE), EC 5.1.3.1
   D-Ribulose 5-phosphate <=> D-Xylulose 5-phosphate  (cytosol)
   Genes: RPE1

5. Transketolase (TKT1), EC 2.2.1.1
   Alpha-D-Ribose 5-phosphate + D-Xylulose 5-phosphate <=> Glyceraldehyde 3-phosphate + Sedoheptulose 7-phosphate  (cytosol)
   Genes: TKL2 or TKL1

6. Transaldolase (TALA), EC 2.2.1.2
   Glyceraldehyde 3-phosphate + Sedoheptulose 7-phosphate <=> D-Erythrose 4-phosphate + D-Fructose 6-phosphate  (cytosol)
   Genes: TAL1 or NQM1

7. Sedoheptulose 1,7-bisphosphate D-glyceraldehyde-3-phosphate-lyase (FBA3), EC 4.1.2, 4.1.2.13
   Sedoheptulose 1,7-bisphosphate <=> Dihydroxyacetone phosphate + D-Erythrose 4-phosphate  (cytosol)
   Genes: FBA1

8. Transketolase (TKT2), EC 2.2.1.1
   D-Erythrose 4-phosphate + D-Xylulose 5-phosphate <=> D-Fructose 6-phosphate + Glyceraldehyde 3-phosphate  (cytosol)
   Genes: TKL1 or TKL2

9. Phosphofructokinase (s7p) (PFK_3), EC 2.7.1, 2.7.1.11
   ATP + Sedoheptulose 7-phosphate => ADP + H+ + Sedoheptulose 1,7-bisphosphate  (cytosol)
   Genes: PFK1 and PFK2

10. Ribose-5-phosphate isomerase (RPI), EC 5.3.1.6
   Alpha-D-Ribose 5-phosphate <=> D-Ribulose 5-phosphate  (cytosol)
   Genes: RKI1

11. Glucose 6 phosphate dehydrogenase  endoplasmic reticulum (G6PDH2er), EC 1.1.1.363, 1.1.1.49
   D-Glucose 6-phosphate + Nicotinamide adenine dinucleotide phosphate => 6-phospho-D-glucono-1,5-lactone + H+ + Nicotinamide adenine dinucleotide phosphate - reduced  (endoplasmic reticulum)

12. Glucose 6 phosphate isomerase (G6PI), EC 5.1.3.15, 5.3.1.9
   D-Glucose 6-phosphate <=> Beta D glucose 6 phosphate  (cytosol)
   Genes: PGI1